. (ModelSEED/MicrobiomeNotebooks): Fatty acid elongation
Organism: Oscillibacter sp. KLE 1728
18 reactions and 4 genes.
The model file names no subsystems; reactions are grouped by the subsystem or pathway that their identifiers have in BiGG, VMH, KEGG or MetaCyc, so a group may be only a fragment of its pathway.

- NAD + (S)-3-Hydroxyhexadecanoyl-CoA <-> NADH + H+ + 3-Oxopalmitoyl-CoA in the cytosol. (S)-3-Hydroxyhexadecanoyl-CoA:NAD+ oxidoreductase (EC 1.1.1.211, 1.1.1.35), encoded by NMLDCG_18140.
- CoA + 3-Oxopalmitoyl-CoA -> Acetyl-CoA + Myristoyl-CoA in the cytosol. myristoyl-CoA:acetylCoA C-myristoyltransferase (EC 2.3.1.155, 2.3.1.16), encoded by NMLDCG_04020.
- Acetyl-CoA + Butyryl-CoA <-> CoA + 3-Oxohexanoyl-CoA in the cytosol. butanoyl-CoA:acetyl-CoA C-butanoyltransferase (EC 2.3.1.16, 2.3.1.9), encoded by NMLDCG_04020 or NMLDCG_04020.
- NAD + (S)-Hydroxyhexanoyl-CoA <-> NADH + H+ + 3-Oxohexanoyl-CoA in the cytosol. (S)-Hydroxyhexanoyl-CoA:NAD+ oxidoreductase (EC 1.1.1.211, 1.1.1.35), encoded by NMLDCG_18140.
- (S)-Hydroxydecanoyl-CoA <-> H2O + (2E)-Decenoyl-CoA in the cytosol. (S)-Hydroxydecanoyl-CoA hydro-lyase (EC 4.2.1.17, 4.2.1.74), encoded by NMLDCG_05090 or NMLDCG_11620.
- (S)-3-Hydroxydodecanoyl-CoA <-> H2O + (2E)-Dodecenoyl-CoA in the cytosol. (S)-3-Hydroxydodecanoyl-CoA hydro-lyase (EC 4.2.1.17, 4.2.1.74), encoded by NMLDCG_05090 or NMLDCG_11620.
- NAD + (S)-3-Hydroxytetradecanoyl-CoA <-> NADH + H+ + 3-Oxotetradecanoyl-CoA in the cytosol. (S)-3-Hydroxytetradecanoyl-CoA:NAD+ oxidoreductase (EC 1.1.1.211, 1.1.1.35), encoded by NMLDCG_18140.
- CoA + 3-Oxotetradecanoyl-CoA -> Acetyl-CoA + Lauroyl-CoA in the cytosol. Lauroyl-CoA:acetyl-CoA C-acyltransferase (EC 2.3.1.16), encoded by NMLDCG_04020.
- (S)-3-Hydroxyhexadecanoyl-CoA <-> H2O + (2E)-Hexadecenoyl-CoA in the cytosol. (S)-3-Hydroxyhexadecanoyl-CoA hydro-lyase (EC 4.2.1.17, 4.2.1.74), encoded by NMLDCG_05090 or NMLDCG_11620.
- NAD + (S)-Hydroxydecanoyl-CoA <-> NADH + H+ + 3-Oxodecanoyl-CoA in the cytosol. (S)-Hydroxydecanoyl-CoA:NAD+ oxidoreductase (EC 1.1.1.211, 1.1.1.35), encoded by NMLDCG_18140.
- CoA + 3-Oxodecanoyl-CoA -> Acetyl-CoA + Octanoyl-CoA in the cytosol. Octanoyl-CoA:acetyl-CoA C-acyltransferase (EC 2.3.1.16), encoded by NMLDCG_04020.
- (S)-Hydroxyoctanoyl-CoA <-> H2O + (2E)-Octenoyl-CoA in the cytosol. (S)-Hydroxyoctanoyl-CoA hydro-lyase (EC 4.2.1.17, 4.2.1.74), encoded by NMLDCG_05090 or NMLDCG_11620.
- NAD + (S)-3-Hydroxydodecanoyl-CoA <-> NADH + H+ + 3-Oxododecanoyl-CoA in the cytosol. (S)-3-Hydroxydodecanoyl-CoA:NAD+ oxidoreductase (EC 1.1.1.211, 1.1.1.35), encoded by NMLDCG_18140.
- CoA + 3-Oxododecanoyl-CoA -> Acetyl-CoA + Decanoyl-CoA in the cytosol. Decanoyl-CoA:acetyl-CoA C-acyltransferase (EC 2.3.1.16), encoded by NMLDCG_04020.
- (S)-3-Hydroxytetradecanoyl-CoA <-> H2O + (2E)-Tetradecenoyl-CoA in the cytosol. (S)-3-Hydroxytetradecanoyl-CoA hydro-lyase (EC 4.2.1.17, 4.2.1.74), encoded by NMLDCG_05090 or NMLDCG_11620.
- (S)-Hydroxyhexanoyl-CoA <-> H2O + (2E)-Hexenoyl-CoA in the cytosol. (S)-Hydroxyhexanoyl-CoA hydro-lyase (EC 4.2.1.-, 4.2.1.17, 4.2.1.74), encoded by NMLDCG_05090 or NMLDCG_11620.
- NAD + (S)-Hydroxyoctanoyl-CoA <-> NADH + H+ + 3-Oxooctanoyl-CoA in the cytosol. (S)-Hydroxyoctanoyl-CoA:NAD+ oxidoreductase (EC 1.1.1.211, 1.1.1.35), encoded by NMLDCG_18140.
- CoA + 3-Oxooctanoyl-CoA -> Acetyl-CoA + Hexanoyl-CoA in the cytosol. Hexanoyl-CoA:acetyl-CoA C-acyltransferase (EC 2.3.1.16), encoded by NMLDCG_04020.

Genes: NMLDCG_18140, NMLDCG_04020, NMLDCG_05090, NMLDCG_11620